One subsystem of Leptospira interrogans serovar Copenhageni str. Fiocruz L1-130 (ModelSEED/ProjectNotebooks), a genome-scale metabolic model of Leptospira interrogans serovar Copenhageni: 28 reactions and 21 genes.
The model file names no subsystems; reactions are grouped by the subsystem or pathway that their identifiers have in BiGG, VMH, KEGG or MetaCyc, so a group may be only a fragment of its pathway.

1. ITP:cytidine 5'-phosphotransferase, EC 2.7.1.48
   Cytidine + ITP <=> IDP + CMP  (cytosol)
   Genes: peg_3730

2. Uracil hydro-lyase (adding D-ribose 5-phosphate), EC 3.2.-.-, 4.2.1.70
   ribose-5-phosphate + Uracil <=> Pseudouridine 5'-phosphate + H2O  (cytosol)
   Genes: peg_183 or peg_3692 or peg_1605

3. ATP:nucleoside-diphosphate phosphatransferase, EC 2.7.4.6
   ATP + UDP <=> UTP + ADP  (cytosol)
   Genes: peg_3231

4. UTP:ammonia ligase(ADP-forming), EC 6.3.4.2
   ATP + NH3 + UTP <=> 2 H+ + CTP + ADP + Phosphate  (cytosol)
   Genes: peg_1499

5. Ribonucleotide reductase: CTP, EC 1.17.4.2
   trdrd + CTP => H2O + dCTP + trdox  (cytosol)
   Genes: GAP

6. dCTP aminohydrolase, EC 3.5.4.13
   H+ + H2O + dCTP => NH3 + dUTP  (cytosol)
   Genes: peg_65

7. ATP:nucleoside-diphosphate phosphatransferase, EC 2.7.4.6
   ATP + dUDP <=> dUTP + ADP  (cytosol)
   Genes: peg_3231

8. dUTP nucleotidohydrolase, EC 3.6.1.19, 3.6.1.23
   dUTP + H2O => PPi + dUMP  (cytosol)
   Genes: peg_3147 or peg_2487

9. 5,10-Methylenetetrahydrofolate:dUMP C-methyltransferase, EC 2.1.1.45
   5-10-Methylenetetrahydrofolate + dUMP => Dihydrofolate + dTMP  (cytosol)
   Genes: GAP

10. ATP:dTMP phosphotransferase, EC 2.7.4.12, 2.7.4.13, 2.7.4.9
   ATP + dTMP <=> dTDP + ADP  (cytosol)
   Genes: peg_2731

11. ATP:nucleoside-diphosphate phosphatransferase, EC 2.7.4.6
   ATP + dTDP <=> TTP + ADP  (cytosol)
   Genes: peg_3231

12. 5'-nucleotidase (dUMP), EC 3.1.3.5
   H2O + dUMP => H+ + Phosphate + Deoxyuridine  (cytosol)
   Genes: peg_3006

13. ATP:dTMP phosphotransferase, EC 2.7.4.4, 2.7.4.9
   ATP + dUMP <=> dUDP + ADP  (cytosol)
   Genes: peg_829

14. ATP:nucleoside-diphosphate phosphatransferase, EC 2.7.4.6
   ATP + dCDP <=> dCTP + ADP  (cytosol)
   Genes: peg_3231

15. TRDR, EC 1.6.4.5, 1.8.1.9
   H+ + NADPH + trdox <=> trdrd + NADP  (cytosol)
   Genes: peg_1431

16. CTP aminohydrolase, EC 3.5.4.13
   H+ + H2O + CTP => NH3 + UTP  (cytosol)
   Genes: peg_65

17. UTP:ammonia ligase(ADP-forming), EC 6.3.4.2
   ATP + H2O + UTP + L-Glutamine => 2 H+ + CTP + ADP + Phosphate + L-Glutamate  (cytosol)
   Genes: peg_1499

18. ATP:nucleoside-diphosphate phosphatransferase, EC 2.7.4.6
   ATP + CDP <=> CTP + ADP  (cytosol)
   Genes: peg_3231

19. Uridine triphosphate pyrophosphohydrolase, EC 3.6.1.19, 3.6.1.8
   H2O + UTP => UMP + PPi  (cytosol)
   Genes: peg_3147

20. ATP:nucleoside-phosphate phosphotransferase, EC 2.7.4.14, 2.7.4.22, 2.7.4.4
   ATP + UMP <=> UDP + ADP  (cytosol)
   Genes: peg_829

21. (S)-Dihydroorotate amidohydrolase, EC 3.5.2.3
   H2O + S-Dihydroorotate <=> H+ + N-Carbamoyl-L-aspartate  (cytosol)
   Genes: peg_558

22. ATP:CMP phosphotransferase, EC 2.7.4.14, 2.7.4.25
   ATP + CMP <=> CDP + ADP  (cytosol)
   Genes: peg_3730

23. ATP:CMP phosphotransferase, EC 2.7.4.14, 2.7.4.25
   ATP + dCMP <=> dCDP + ADP  (cytosol)
   Genes: peg_3730

24. Carbon-dioxide:L-glutamine amido-ligase (ADP-forming,, EC 6.3.5.5
   2 ATP + H2CO3 + H2O + L-Glutamine => H+ + Carbamoylphosphate + 2 ADP + Phosphate + L-Glutamate  (cytosol)
   Genes: peg_2394 and peg_2799

25. Carbamoyl-phosphate:L-aspartate carbamoyltransferase, EC 2.1.3.2
   L-Aspartate + Carbamoylphosphate => 2 H+ + N-Carbamoyl-L-aspartate + Phosphate  (cytosol)
   Genes: peg_2755

26. (S)-Dihydroorotate:oxygen oxidoreductase, EC 1.3.3.1, 1.3.98.1
   S-Dihydroorotate + O2 => Orotate + H2O2  (cytosol)
   Genes: peg_3336

27. Orotidine-5'-phosphate:pyrophosphate phosphoribosyltransferase, EC 2.4.2.10
   PRPP + Orotate => PPi + Orotidylic acid  (cytosol)
   Genes: peg_1046

28. Orotidine-5'-phosphate carboxy-lyase, EC 4.1.1.23
   H+ + Orotidylic acid => UMP + CO2  (cytosol)
   Genes: peg_3669

Genes: peg_3669, peg_3730, peg_183, peg_3692, peg_1605, peg_2755, peg_3231, peg_829, peg_65, peg_558, peg_1431, GAP, peg_3006, peg_2731, peg_3147, peg_2487, peg_1499, peg_2394, peg_2799, peg_1046, peg_3336

Subsystem: Pyrimidine metabolism